Alternate Carbon Metabolism in an organism or community that the file does not name
Subsystem of bin2.mdl (vicru93/Community-scale-metabolic-modelling-in-AD), a genome-scale metabolic model of an organism or community that the file does not name. It holds 7 reactions and 15 genes.
The model file names no subsystems; reactions are grouped by the subsystem or pathway that their identifiers have in BiGG, VMH, KEGG or MetaCyc, so a group may be only a fragment of its pathway.

1. Lactose galactohydrolase, EC 3.2.1.108, 3.2.1.23
   H2O + LACT ⇌ D-Glucose + Galactose  (cytosol)
   Genes: bin2.fa_assembly.RAST.CDS.1876_mRNA and bin2.fa_assembly.RAST.CDS.1876 and bin2.fa_assembly.RAST.CDS.1386_mRNA and bin2.fa_assembly.RAST.CDS.1386

2. D-glucose aldose-ketose-isomerase, EC 5.3.1.5
   D-Glucose ⇌ D-Fructose  (cytosol)
   Genes: bin2.fa_assembly.RAST.CDS.1687

3. ATP:D-fructose 6-phosphotransferase, EC 2.7.1.1, 2.7.1.4
   ATP + D-Fructose → ADP + H+ + D-fructose-6-phosphate  (cytosol)
   Genes: bin2.fa_assembly.RAST.CDS.1180_mRNA and bin2.fa_assembly.RAST.CDS.1180

4. D-mannose-6-phosphate aldose-ketose-isomerase, EC 5.3.1.8
   D-mannose-6-phosphate ⇌ D-fructose-6-phosphate  (cytosol)
   Genes: bin2.fa_assembly.RAST.CDS.1466 and bin2.fa_assembly.RAST.CDS.958 and bin2.fa_assembly.RAST.CDS.1466_mRNA and bin2.fa_assembly.RAST.CDS.958_mRNA

5. Amylomaltase (maltohexaose), EC 2.4.1.25
   Maltose + Maltohexaose ⇌ D-Glucose + Maltoheptaose  (cytosol)
   Genes: bin2.fa_assembly.RAST.CDS.612_mRNA and bin2.fa_assembly.RAST.CDS.612

6. Maltodextrin phosphorylase (maltohexaose)
   Phosphate + Maltohexaose ⇌ Glucose-1-phosphate + Maltopentaose  (cytosol)
   Genes: bin2.fa_assembly.RAST.CDS.376 and bin2.fa_assembly.RAST.CDS.376_mRNA

7. Maltodextrin phosphorylase (maltopentaose)
   Phosphate + Maltopentaose ⇌ Glucose-1-phosphate + Maltotetraose  (cytosol)
   Genes: bin2.fa_assembly.RAST.CDS.376 and bin2.fa_assembly.RAST.CDS.376_mRNA